AGORA2 Staphylococcus aureus HI010: Vitamin B12 metabolism
Organism: Staphylococcus aureus HI010
11 reactions and 3 genes.

1. Cobinamide adenyltransferase (CBIAT), EC 2.5.1.17
   ATP + Cobinamide + proton <=> Adenosyl cobinamide + triphosphate(5-)  (cytosol)

2. Adenosyl cobinamide kinase (ADOCBIK), EC 2.7.1.156
   Adenosyl cobinamide + ATP => Adenosyl cobinamide phosphate + ADP + proton  (cytosol)

3. Adenosyl cobinamide phosphate guanyltransferase (ACBIPGT), EC 2.7.1.156
   Adenosyl cobinamide phosphate + GTP + proton => Adenosine-GDP-cobinamide + Diphosphate  (cytosol)

4. Adenosylcobalamin 5-phosphate synthase (ADOCBLS), EC 3.1.3.73
   Adenosine-GDP-cobinamide + N1-(alpha-D-ribosyl)-5,6-dimethylbenzimidazole => Adenosylcobalamin + GMP + proton  (cytosol)

5. cob(I)alamin adenosyltransferase (CBLAT), EC 2.5.1.17
   ATP + Cob(I)alamin + proton <=> Adenosylcobalamin + triphosphate(5-)  (cytosol)

6. Oxygen Independent coproporphyrinogen-III oxidase (CPPPGO2), EC 1.3.99.22
   2 S-Adenosyl-L-methionine + Coproporphyrinogen III => 2 Carbon dioxide + 2 5-Deoxyadenosine + 2 L-methionine + Protoporphyrinogen IX  (cytosol)

7. alpha-ribazole 5-phosphate phosphatase (RZ5PP), EC 3.1.3.-
   N1-(5-Phospho-alpha-D-ribosyl)-5,6-dimethylbenzimidazole + Water => hydrogenphosphate + N1-(alpha-D-ribosyl)-5,6-dimethylbenzimidazole  (cytosol)

8. S adenosyl L methionine uroporphyrinogen III C methyltransferase (UPP3MT3)
   S-Adenosyl-L-methionine + Uroporphyrinogen III <=> S-Adenosyl-L-homocysteine + proton + Precorrin 1  (cytosol)
   Genes: SUU_RS05900

9. S adenosyl L methionine precorrin 1 C methyltransferase (P1CM)
   S-Adenosyl-L-methionine + Precorrin 1 <=> S-Adenosyl-L-homocysteine + dihydrosirohydrochlorin  (cytosol)
   Genes: SUU_RS05900

10. sirohydrochlorin dehydrogenase (NAD) (SHCHD2), EC 1.3.1.76, 2.1.1.107
   dihydrosirohydrochlorin + Nicotinamide adenine dinucleotide => proton + Nicotinamide adenine dinucleotide - reduced + sirohydrochlorin  (cytosol)
   Genes: 1156995.3.339_2.peg or 1156995.3.557_1.peg

11. sirohydrochlorin ferrochelatase (SHCHF), EC 2.1.1.107, 1.3.1.76, 4.99.1.4
   Fe2+ + sirohydrochlorin => 3 proton + Siroheme  (cytosol)

Genes: SUU_RS05900, 1156995.3.339_2.peg, 1156995.3.557_1.peg